iPAE1146_1 (CMMrB/MetabolicNetworkCCBH4851): Nitrogen metabolism
Organism: Pseudomonas aeruginosa PAO1
13 reactions and 20 genes.

1. glutamate dehydrogenase (NADP) (rxn00184), EC 1.4.1.3, 1.4.1.4, 1.4.1.13
   H2O + NADP + L-Glutamate ⇌ H+ + NADPH + 2-Oxoglutarate + NH3  (cytoplasm)
   Genes: gdhA [PA4588]

2. NAD synthase (nh4) (rxn00138), EC 6.3.1.5
   ATP + NH3 + Deamido-NAD → NAD + PPi + AMP  (cytoplasm)
   Genes: nadE [PA4920]

3. nitrite reductase (NO forming) (rxn00567), EC 1.7.2.1
   H2O + Cytochrome c3+ + NO ⇌ 2 H+ + Nitrite + Cytochrome c2+  (cytoplasm)
   Genes: nirF [PA0516] and nirJ [PA0511] and nirL [PA0514] and nirS [PA0519]

4. assimilatory nitrite reductase (rxn13808), EC 1.7.1.4, 1.7.1.15
   3 NADH + 4 H+ + Nitrite ⇌ 3 NAD + H2O + NH4OH  (cytoplasm)
   Genes: nirB [PA1781] and nirD [PA1780]

5. 2-Nitropropane Dioxygenase (rxn00019), EC 1.13.11.32
   O2 + 2 2-Nitropropane ⇌ 2 H+ + 2 Nitrite + 2 Acetone  (cytoplasm)
   Genes: PA1024

6. nitric-oxide reductase (rJB00273)
   Ubiquinol-8 + 2 NO ⇌ H2O + Ubiquinone-8 + Nitrous oxide  (cytoplasm)
   Genes: norB [PA0524] and norC [PA0523]

7. nitric-oxide reductase (rJB00274)
   Ubiquinol-9 + 2 NO ⇌ H2O + Ubiquinone-9 + Nitrous oxide  (cytoplasm)
   Genes: norB [PA0524] and norC [PA0523]

8. Nitrate reductase (Ubiquinol-8) (rxn12498), EC 1.7.5.1, 1.7.99.4
   Ubiquinol-8 + Nitrate → H2O + Ubiquinone-8 + Nitrite  (cytoplasm)
   Genes: napA [PA1174] or (narG [PA3875] and narH [PA3874] and narI [PA3872] and narJ [PA3873])

9. Nitrate reductase (Ubiquinol-9) (rJB00269)
   Ubiquinol-9 + Nitrate → H2O + Ubiquinone-9 + Nitrite  (cytoplasm)
   Genes: napA [PA1174] or (narG [PA3875] and narH [PA3874] and narI [PA3872] and narJ [PA3873])

10. histidase (rxn00867), EC 4.3.1.3
   L-Histidine → NH3 + Urocanate  (cytoplasm)
   Genes: hutH [PA5098] or PA5093

11. carbamate hydro-lyase (rxn05063), EC 4.2.1.104
   H2O + Cyanate ⇌ Carbamate  (cytoplasm)
   Genes: cynS [PA2052]

12. Cyanate aminohydrolase (rxn08277), EC 4.2.1.104
   3 H+ + H2CO3 + Cyanate → 2 CO2 + NH3  (cytoplasm)
   Genes: cynS [PA2052]

13. carbonate dehydratase (HCO3 equilibration reaction) (rxn00102), EC 4.2.1.1
   H+ + H2CO3 ⇌ H2O + CO2  (cytoplasm)
   Genes: cynT [PA2053]

Genes: nirB, nirD, gdhA, nadE, nirF, nirJ, nirL, nirS, norB, norC, napA, narG, narH, narI, narJ, hutH, PA5093, PA1024, cynS, cynT